BH (cumbof/muODE): L-lactaldehyde degradation (anaerobic)
Organism: an organism or community that the file does not name
4 reactions and 1 gene.

1. 1,2-Ethanediol:NAD+ oxidoreductase (rxn01305_c0), EC 1.1.1.77
   NAD + 1,2-Ethanediol <-> H+ + NADH + Glycolaldehyde  (cytosol)
   Genes: CP136423_1_954

2. Propane-1,2-diol:NAD+ oxidoreductase (rxn01615_c0), EC 1.1.1.77
   NAD + 1,2-Propanediol <-> H+ + NADH + L-Lactaldehyde  (cytosol)
   Genes: CP136423_1_954

3. (S)-Propane-1,2-diol:NAD+ oxidoreductase (rxn15317_c0), EC 1.1.1.77
   NAD + (2S)-propane-1,2-diol <-> H+ + NADH + L-Lactaldehyde  (cytosol)
   Genes: CP136423_1_954

4. (R)-Propane-1,2-diol:NAD+ oxidoreductase (rxn02209_c0), EC 1.1.1.77
   NAD + (R)-1,2-Propanediol <-> H+ + NADH + D-Lactaldehyde  (cytosol)
   Genes: CP136423_1_954